Pantoea_agglomerans_299R_SEED_model (roschlec/phdproject): Sphingolipid metabolism
Organism: Pantoea agglomerans 299R
4 reactions and 6 genes.
The model file names no subsystems; reactions are grouped by the subsystem or pathway that their identifiers have in BiGG, VMH, KEGG or MetaCyc, so a group may be only a fragment of its pathway.

- H2O + LacCer ⇌ Galactose + Glucocerebroside in the cytosol_0. beta-D-Galactosyl-1,4-beta-D-glucosylceramide galactohydrolase (EC 3.2.1.23), encoded by fig|6666666.267997.peg.82 or fig|6666666.267997.peg.2069 or fig|6666666.267997.peg.1015.
- H2O + LacCer ⇌ beta D-Galactose + Glucocerebroside in the cytosol_0. beta-D-Galactosyl-1,4-beta-D-glucosylceramide galactohydrolase (EC 3.2.1.23), encoded by fig|6666666.267997.peg.2069 or fig|6666666.267997.peg.82 or fig|6666666.267997.peg.1015.
- H2O + Sphingomyelin ⇌ H+ + Ceramide + Phosphocholine in the cytosol_0. Sphingomyelin cholinephosphohydrolase (EC 3.1.4.12), encoded by fig|6666666.267997.peg.4065.
- Neu5Ac + Cerebroside ⇌ H2O + GM4 in the cytosol_0. Acylneuraminyl hydrolase (EC 3.2.1.18), encoded by fig|6666666.267997.peg.70 or fig|6666666.267997.peg.3299.